# De Novo Triacylglycerol Biosynthesis TG(18:3(6Z,9Z,12Z)/16:1(9Z)/18:4(6Z,9Z,12Z,15Z)) (SMP0156905, PW158574)

Organism: Bos taurus
Category: Metabolite Pathway / Metabolic
Propagated by homology from SMP0024518

## Description
A triglyceride (TG, triacylglycerol, TAG, or triacylglyceride) is an ester derived from glycerol and three fatty acids. Triglycerides are the main constituents of body fat in humans and other animals, as well as vegetable fat. They are also present in the blood to enable the bidirectional transference of adipose fat and blood glucose from the liver, and are a major component of human skin oils. (Wikipedia) De novo biosynthesis of triglycerides is also known as the phosphatidic acid pathway, and it is mainly associated with the liver and adipose tissue. All membrane-localized enzymes are coloured dark green in the image. First, dihydroxyacetone phosphate (or glycerone phosphate) from glycolysis is used by the cytosolic enzyme glycerol-3-phosphate dehydrogenase [NAD(+)] to synthesize sn-glycerol 3-phosphate. Second, the mitochondrial outer membrane enzyme glycerol-3-phosphate acyltransferase esterifies an acyl-group to the sn-1 position of sn-glycerol 3-phosphate to form 1-acyl-sn-glycerol 3-phosphate (lysophosphatidic acid or LPA). The next three steps are localized to the endoplasmic reticulum membrane. The enzyme 1-acyl-sn-glycerol-3-phosphate acyltransferase converts LPA into phosphatidic acid (1,2-diacyl-sn-glycerol 3-phosphate) by esterifying an acyl-group to the sn-2 position of the glycerol backbone. Next, magnesium-dependent phosphatidate phosphatase catalyzes the conversion of phosphatidic acid into diacylglycerol. Last, the enzyme diacylglycerol O-acyltransferase synthesizes triacylglycerol from diacylglycerol and a fatty acyl-CoA.

## Proteins
Glycerol-3-phosphate dehydrogenase [NAD(+)], cytoplasmic (GPD1, Q5EA88)

## Metabolites
Coenzyme A; DG(18:3(6Z,9Z,12Z)/16:1(9Z)/0:0); Dihydroxyacetone phosphate; Glycerol 3-phosphate; Hydrogen Ion; LysoPA(18:3(6Z,9Z,12Z)/0:0); NAD; NADH; PA(18:3(6Z,9Z,12Z)/16:1(9Z)); Palmitoleyl-CoA; Phosphate; Stearidonoyl-CoA; TG(18:3(6Z,9Z,12Z)/16:1(9Z)/18:4(6Z,9Z,12Z,15Z)); Water; γ-Linolenoyl-CoA

## Reactions among these elements
1. Dihydroxyacetone phosphate + NADH => Glycerol 3-phosphate + NAD; catalysed by Glycerol-3-phosphate dehydrogenase [NAD(+)], cytoplasmic (GPD1)
2. γ-Linolenoyl-CoA + Glycerol 3-phosphate => Coenzyme A + LysoPA(18:3(6Z,9Z,12Z)/0:0); catalysed by Glycerol-3-phosphate acyltransferase (GNPAT)
3. LysoPA(18:3(6Z,9Z,12Z)/0:0) + Palmitoleyl-CoA => Coenzyme A + PA(18:3(6Z,9Z,12Z)/16:1(9Z)); catalysed by 1-Acyl-sn-glycerol-3-phosphate acyltransferase
4. PA(18:3(6Z,9Z,12Z)/16:1(9Z)) + Water => DG(18:3(6Z,9Z,12Z)/16:1(9Z)/0:0) + Phosphate; catalysed by Phosphatidate phosphatase
5. DG(18:3(6Z,9Z,12Z)/16:1(9Z)/0:0) + Stearidonoyl-CoA => TG(18:3(6Z,9Z,12Z)/16:1(9Z)/18:4(6Z,9Z,12Z,15Z)) + Coenzyme A; catalysed by Diacylglycerol O-acyltransferase

## References
PMID 16305752, PMID 16276094, PMID 11860120, PMID 19393038, PMID 11827942, PMID 12077321